phenylacetate degradation I (aerobic) in an organism or community that the file does not name
Subsystem of Generated from BioCyc Pathway/Genome Database (SystemsBioinformatics/pub-data), a genome-scale metabolic model of an organism or community that the file does not name. It holds 8 reactions and 18 genes.

- phenylacetate + CoA + ATP → phenylacetyl-CoA + AMP + diphosphate in the CCO-CYTOSOL. Phenylacetate:CoA ligase (EC 6.2.1.30), encoded by (BP2675) or (BP3189). BIOCYC: RXN-10819
- phenylacetyl-CoA + oxygen + NADPH + H+ → 2-(1,2-epoxy-1,2-dihydrophenyl)acetyl-CoA + NADP+ + H2O in the CCO-CYTOSOL. phenylacetyl-CoA 1,2-epoxidase (EC 1.14.13.149), encoded by BP2684. BIOCYC: RXN0-2042
- 2-(1,2-epoxy-1,2-dihydrophenyl)acetyl-CoA → 2-oxepin-2(3H)-ylideneacetyl-CoA in the CCO-CYTOSOL. 1,2-epoxyphenylacetyl-CoA isomerase (misleading) (EC 5.3.3.18), encoded by BP2677. BIOCYC: RXN0-6510
- 2-oxepin-2(3H)-ylideneacetyl-CoA + H2O ⇌ 3-oxo-5,6-didehydrosuberyl-CoA semialdehyde in the CCO-CYTOSOL. 2-oxepin-2(3H)-ylideneacetyl-CoA hydrolyase (EC 3.3.2.12), no gene assigned. BIOCYC: RXNMETA-12671
- 3-oxo-5,6-didehydrosuberyl-CoA semialdehyde + NADP+ + H2O → 3-oxo-5,6-didehydrosuberyl-CoA + NADPH + 2 H+ in the CCO-CYTOSOL. 3-oxo-5,6-dehydrosuberyl-CoA semialdehyde dehydrogenase (EC 1.2.1.91), no gene assigned. BIOCYC: RXNMETA-12672
- 3-oxo-5,6-didehydrosuberyl-CoA + CoA → trans-2,3-dehydroadipyl-coA + acetyl-CoA in the CCO-CYTOSOL. 3-oxo-5,6-dehydrosuberyl-CoA thiolase (EC 2.3.1.223), no gene assigned. BIOCYC: RXN0-6512
- trans-2,3-dehydroadipyl-coA + H2O → (3S)-hydroxyadipyl-CoA in the CCO-CYTOSOL. RXN-2425 (EC 4.2.1.17), encoded by (BP0029) or (BP0145) or (BP0309) or (BP0417) or (BP0635) or (BP0669) or (BP1702) or (BP1782) or (BP1808) or (BP2550) or (BP2677) or (BP3198) or (BP3277) or (BP3304). BIOCYC: RXN-2425
- (3S)-hydroxyadipyl-CoA + NAD+ → 3-oxoadipyl-CoA + NADH + H+ in the CCO-CYTOSOL. (S)-3-hydroxyacyl-CoA:NAD+ oxidoreductase (EC 1.1.1.35), encoded by BP1917. BIOCYC: RXN0-2044

Genes: BP1917, BP0029, BP0145, BP0309, BP0417, BP0635, BP0669, BP1702, BP1782, BP1808, BP2550, BP2677, BP3198, BP3277, BP3304, BP2675, BP3189, BP2684